Cardiolipin Biosynthesis CL(i-15:0/i-19:0/20:0/a-25:0) (SMP0475050)

Organism: Homo sapiens
Category: Metabolic

Summary
Cardiolipin (CL) is an important component of the inner mitochondrial membrane where it constitutes about 20% of the total lipid composition. It is essential for the optimal function of numerous enzymes that are involved in mitochondrial energy metabolism (Wikipedia). Cardiolipin biosynthesis occurs mainly in the mitochondria, but there also exists an alternative synthesis route for CDP-diacylglycerol that takes place in the endoplasmic reticulum. This second route may supplement this pathway. All membrane-localized enzymes are coloured dark green in the image. First, dihydroxyacetone phosphate (or glycerone phosphate) from glycolysis is used by the cytosolic enzyme glycerol-3-phosphate dehydrogenase [NAD(+)] to synthesize sn-glycerol 3-phosphate. Second, the mitochondrial outer membrane enzyme glycerol-3-phosphate acyltransferase esterifies an acyl-group to the sn-1 position of sn-glycerol 3-phosphate to form 1-acyl-sn-glycerol 3-phosphate (lysophosphatidic acid or LPA). Third, the enzyme 1-acyl-sn-glycerol-3-phosphate acyltransferase converts LPA into phosphatidic acid (PA or 1,2-diacyl-sn-glycerol 3-phosphate) by esterifying an acyl-group to the sn-2 position of the glycerol backbone. PA is then transferred to the inner mitochondrial membrane to continue cardiolipin synthesis. Fourth, magnesium-dependent phosphatidate cytidylyltransferase catalyzes the conversion of PA into CDP-diacylglycerol. Fifth, CDP-diacylglycerol--glycerol-3-phosphate 3-phosphatidyltransferase synthesizes phosphatidylglycerophosphate (PGP). Sixth, phosphatidylglycerophosphatase and protein-tyrosine phosphatase dephosphorylates PGP to form phosphatidylglycerol (PG). Last, cardiolipin synthase catalyzes the synthesis of cardiolipin by transferring a phosphatidyl group from a second CDP-diacylglycerol to PG. It requires a divalent metal cation cofactor.

References
PMID 16678169, PMID 21173190, PMID 22409430, PMID 24549054, PMID 7772607, PMID 14702039, PMID 17974005